Nitrogen cycle - Burkholderia plantarii ATCC 43733
KEGG pathway bpla01310
Organism: Burkholderia plantarii ATCC 43733 (Prokaryotes > Bacteria > Betaproteobacteria > Burkholderia)
The steps and any description are KEGG's general ones. This genome's genes are matched to them by orthology.
Class: Pathway map

This map is essentially the same as map00910 Nitrogen metabolism, but an emphasis here is how chemical compounds are transformed as a biogeochemical cycle and how different microorganisms are involved in specific transformation processes represented by KEGG module M numbers. They include: nitrogen fixation of converting atmospheric nitrogen to ammonia by diazotrophs, such as Rhizobium and Klebsiella, nitrification or oxidation of ammonia to nitrite and nitrate by denitrifying bacteria, such as Nitrosospira, denitrification or reduction of nitrate ultimately to molecular nitrogen by denitrifying bacteria, such as Pseudomonas, dissimilatory nitrate reduction from nitrate to ammonia by many bacteria including Enterobacteria, and annamox or anaerobic ammonium oxidation for conversion of nitrite and ammonium ion directly to molecular nitrogen by certain Planctomycetota. In the nitrogen cycle, eukaryotes are involved only in the energy-consuming assimilatory nitrate reduction. More details of organism groups responsible for each transformation step can be viewed from Taxonomy mapping.

Dissimilatory nitrate reduction, nitrate => ammonia (module M00530, complete in this genome)
(1) Nitrate => Nitrite. Nitrite + Acceptor + H2O <=> Nitrate + Reduced acceptor (R00798, EC 1.7.99.-). Catalysed by nitrate reductase / nitrite oxidoreductase, alpha subunit: bpln_2g23590; nitrate reductase / nitrite oxidoreductase, beta subunit: bpln_2g23600; nitrate reductase gamma subunit: bpln_2g23620. Alternatively: Nitrate + Hydroquinone <=> Nitrite + Quinone + H2O (R09497, EC 1.7.5.1). Catalysed by nitrate reductase / nitrite oxidoreductase, alpha subunit: bpln_2g23590; nitrate reductase / nitrite oxidoreductase, beta subunit: bpln_2g23600; nitrate reductase gamma subunit: bpln_2g23620.
(2) Nitrite => Ammonia. Ammonia + 3 NAD+ + 2 H2O <=> Nitrite + 3 NADH + 3 H+ (R00787, EC 1.7.1.15). Catalysed by nitrite reductase (NADH) large subunit: bpln_2g17480; nitrite reductase (NADH) small subunit: bpln_2g17470.

Modules complete in this genome
Dissimilatory nitrate reduction, nitrate => ammonia (M00530)
